Cardiolipin Biosynthesis CL(16:1(9Z)/22:5(7Z,10Z,13Z,16Z,19Z)/20:4(5Z,8Z,11Z,14Z)/20:3(11Z,14Z,17Z)) (SMP0211628)

Organism: Homo sapiens
Category: Metabolic

Summary
Cardiolipin (CL) is an important component of the inner mitochondrial membrane where it constitutes about 20% of the total lipid composition. It is essential for the optimal function of numerous enzymes that are involved in mitochondrial energy metabolism (Wikipedia). Cardiolipin biosynthesis occurs mainly in the mitochondria, but there also exists an alternative synthesis route for CDP-diacylglycerol that takes place in the endoplasmic reticulum. This second route may supplement this pathway. All membrane-localized enzymes are coloured dark green in the image. First, dihydroxyacetone phosphate (or glycerone phosphate) from glycolysis is used by the cytosolic enzyme glycerol-3-phosphate dehydrogenase [NAD(+)] to synthesize sn-glycerol 3-phosphate. Second, the mitochondrial outer membrane enzyme glycerol-3-phosphate acyltransferase esterifies an acyl-group to the sn-1 position of sn-glycerol 3-phosphate to form 1-acyl-sn-glycerol 3-phosphate (lysophosphatidic acid or LPA). Third, the enzyme 1-acyl-sn-glycerol-3-phosphate acyltransferase converts LPA into phosphatidic acid (PA or 1,2-diacyl-sn-glycerol 3-phosphate) by esterifying an acyl-group to the sn-2 position of the glycerol backbone. PA is then transferred to the inner mitochondrial membrane to continue cardiolipin synthesis. Fourth, magnesium-dependent phosphatidate cytidylyltransferase catalyzes the conversion of PA into CDP-diacylglycerol. Fifth, CDP-diacylglycerol--glycerol-3-phosphate 3-phosphatidyltransferase synthesizes phosphatidylglycerophosphate (PGP). Sixth, phosphatidylglycerophosphatase and protein-tyrosine phosphatase dephosphorylates PGP to form phosphatidylglycerol (PG). Last, cardiolipin synthase catalyzes the synthesis of cardiolipin by transferring a phosphatidyl group from a second CDP-diacylglycerol to PG. It requires a divalent metal cation cofactor.

Reactions among these elements
1. Dihydroxyacetone phosphate + NADH => Glycerol 3-phosphate + NAD; catalysed by Glycerol-3-phosphate dehydrogenase [NAD(+)], cytoplasmic (GPD1)
2. LysoPA(16:1(9Z)/0:0) + Clupanodonoyl-CoA => PA(16:1(9Z)/22:5(7Z,10Z,13Z,16Z,19Z)) + Coenzyme A; catalysed by 1-Acyl-sn-glycerol-3-phosphate acyltransferase epsilon (AGPAT5)
3. Cytidine triphosphate + PA(16:1(9Z)/22:5(7Z,10Z,13Z,16Z,19Z)) => Pyrophosphate + CDP-DG(16:1(9Z)/22:5(7Z,10Z,13Z,16Z,19Z)); catalysed by Phosphatidate cytidylyltransferase 2 (CDS2)
4. CDP-DG(16:1(9Z)/22:5(7Z,10Z,13Z,16Z,19Z)) + Glycerol 3-phosphate => PGP(16:1(9Z)/22:5(7Z,10Z,13Z,16Z,19Z)) + Cytidine monophosphate; catalysed by CDP-diacylglycerol--glycerol-3-phosphate 3-phosphatidyltransferase, mitochondrial (PGS1)

Proteins
Glycerol-3-phosphate dehydrogenase [NAD(+)], cytoplasmic (GPD1, P21695); 1-Acyl-sn-glycerol-3-phosphate acyltransferase epsilon (AGPAT5, Q9NUQ2); Phosphatidate cytidylyltransferase 2 (CDS2, O95674); CDP-diacylglycerol--glycerol-3-phosphate 3-phosphatidyltransferase, mitochondrial (PGS1, Q32NB8); Phosphatidylglycerophosphatase and protein-tyrosine phosphatase 1 (PTPMT1, Q8WUK0); Cardiolipin synthase (CRLS1, Q9UJA2); Glycerol-3-phosphate acyltransferase

Genes in the diagram
GPAM

Metabolites
CDP-DG(16:1(9Z)/22:5(7Z,10Z,13Z,16Z,19Z)); Clupanodonoyl-CoA; Coenzyme A; Cytidine monophosphate; Cytidine triphosphate; Dihydroxyacetone phosphate; Glycerol 3-phosphate; Hydrogen Ion; LysoPA(16:1(9Z)/0:0); NAD; NADH; PA(16:1(9Z)/22:5(7Z,10Z,13Z,16Z,19Z)); PG(16:0/16:0); PGP(16:1(9Z)/22:5(7Z,10Z,13Z,16Z,19Z)); Phosphate; Pyrophosphate; Water

References
PMID 16678169, PMID 21173190, PMID 22409430, PMID 18238778, PMID 24549054, PMID 7772607, PMID 14702039, PMID 17974005